SRR9220076.asm1 (Gibbons-Lab/2021_microbiome_course_data): Butanoate metabolism
Organism: an organism or community that the file does not name
17 reactions and 24 genes.
The model file names no subsystems; reactions are grouped by the subsystem or pathway that their identifiers have in BiGG, VMH, KEGG or MetaCyc, so a group may be only a fragment of its pathway.

1. Alcohol dehydrogenase (butanol) NADP depnedent (ALCD4y), EC 1.1.1.-, 1.1.1.1, 1.1.1.188, 1.1.1.2, 1.1.1.21
   Butanol + NADP+ -> Butanal + H+ + NADPH  (cytosol)
   Genes: k141_253_25

2. Butanol synthase (BTS), EC 1.1.1.-
   Butanal + H+ + NADH <-> 1-Butanol + NAD+  (cytosol)
   Genes: k141_135_88 or k141_167_5 or k141_247_55 or k141_253_25 or k141_34_9 or k141_89_39

3. Butanol synthase (NADPH) (BTS_nadph), EC 1.1.1.-, 1.1.1.1, 1.1.1.188, 1.1.1.2, 1.1.1.21
   Butanal + H+ + NADPH -> 1-Butanol + NADP+  (cytosol)
   Genes: k141_182_5 or k141_253_25

4. 3-HYDROXYBUTYRATE-DEHYDROGENASE-RXN (BDH), EC 1.1.1.30
   (R)-3-Hydroxybutanoate + NAD+ <-> Acetoacetate + H+ + NADH  (cytosol)
   Genes: k141_27_9

5. BNOCA
   Butanoyl-CoA + H+ + NADPH -> Butanal + CoA + NADP+  (cytosol)
   Genes: k141_253_25

6. Butyryl-coA reductase (NADH) (BTCOARx), EC 1.2.1.10, 1.2.1.57, 1.2.1.87
   Butanoyl-CoA + H+ + NADH -> Butanal + CoA + NAD+  (cytosol)
   Genes: k141_253_25

7. R R  butanediol dehydrogenase (BTDD_RR), EC 1.1.1.4
   R R 2 3 Butanediol + NAD+ <-> R Acetoin + H+ + NADH  (cytosol)
   Genes: k141_123_40 or k141_167_7 or k141_206_23 or k141_254_16 or k141_271_16

8. Acetoin dehydrogenase (ACTD), EC 1.1.1.303
   R Acetoin + NAD+ -> Diacetyl + H+ + NADH  (cytosol)
   Genes: k141_27_9 or k141_34_9

9. ACTD_1
   Diacetyl + NADH + H+ -> R Acetoin + NAD+  (cytosol)
   Genes: k141_268_101

10. Acetoin dehydrogenase (ACTDa)
   R Acetoin + NADP+ -> Diacetyl + H+ + NADPH  (cytosol)
   Genes: k141_27_9 or k141_34_9

11. SAOR
   Diacetyl + NADH + H+ -> S-acetoin + NAD+  (cytosol)
   Genes: k141_268_101

12. AAAN
   Acetaldehyde + Acetyl-CoA + H+ + NADH <-> S-acetoin + CoA + NAD+  (cytosol)
   Genes: k141_135_6

13. 3-Hydroxybutanoyl-CoA:NADP+ oxidoreductase (HBCO_nadp), EC 1.1.1.157, 1.1.1.35
   Acetoacetyl-CoA + H+ + NADPH <-> (S)-3-Hydroxybutanoyl-CoA + NADP+  (cytosol)
   Genes: k141_215_3

14. HCO3 equilibration reaction (HCO3E), EC 4.2.1.1
   CO2 + H2O <-> H+ + Bicarbonate  (cytosol)
   Genes: k141_268_10 or k141_7_16 (can also be spontaneous)

15. HMGL_2
   Hydroxymethylglutaryl CoA -> Acetoacetate + Acetyl-CoA  (cytosol)
   Genes: k141_106_10 or k141_193_1 or k141_215_1 or k141_215_2 or k141_7_102

16. Phosphate butyryltransferase (PBUTT), EC 2.3.1.19
   Butanoyl-CoA + Phosphate <-> Butanoyl phosphate + CoA  (cytosol)
   Genes: k141_33_79

17. VACOAI_2
   4 H+ + Vinylacetyl-CoA <-> Crotonyl-CoA  (cytosol)

Genes: k141_135_6, k141_27_9, k141_34_9, k141_268_101, k141_253_25, k141_123_40, k141_167_7, k141_206_23, k141_254_16, k141_271_16, k141_135_88, k141_167_5, k141_247_55, k141_89_39, k141_182_5, k141_215_3, k141_268_10, k141_7_16, k141_106_10, k141_193_1, k141_215_1, k141_215_2, k141_7_102, k141_33_79